SRR9220429.asm1 (Gibbons-Lab/2021_microbiome_course_data): Cell Envelope Biosynthesis
Organism: an organism or community that the file does not name
53 reactions and 48 genes.
The model file names no subsystems; reactions are grouped by the subsystem or pathway that their identifiers have in BiGG, VMH, KEGG or MetaCyc, so a group may be only a fragment of its pathway.

reaction | equation | compartment | EC | gene rule | PMID
3-hydroxyacyl-[acyl-carrier-protein] dehydratase (n-C8:0) | (R)-3-Hydroxyoctanoyl-[acyl-carrier protein] -> H2O + Trans-Oct-2-enoyl-[acyl-carrier protein] | cytosol | 2.3.1.-, 2.3.1.85, 2.3.1.86, 4.2.1.58, 4.2.1.59, 4.2.1.61 | k141_2322_40 or k141_310_82 | -
Enoyl-[acyl-carrier-protein] reductase (NADH) (n-C8:0) | H+ + NADH + Trans-Oct-2-enoyl-[acyl-carrier protein] -> NAD+ + Octanoyl-ACP (n-C8:0ACP) | cytosol | 2.3.1.- | k141_1610_53 or k141_826_1 | -
Fatty-acyl-ACP hydrolase | H2O + Octanoyl-ACP (n-C8:0ACP) -> Acyl carrier protein + H+ + Octanoate (n-C8:0) | cytosol | 3.1.2.21 | k141_2635_13 | -
Acyl-[acyl-carrier-protein] synthetase  (n-C14:1) | Acyl carrier protein + ATP + Tetradecenoate (n-C14:1) -> AMP + Diphosphate + Cis-tetradec-7-enoyl-[acyl-carrier protein] (n-C14:1) | cytosol | 6.2.1.20 | k141_2569_177 or k141_3232_1 or (k141_2569_177 and k141_644_62) | -
Fatty-acyl-ACP hydrolase | H2O + Cis-tetradec-7-enoyl-[acyl-carrier protein] (n-C14:1) -> Acyl carrier protein + H+ + Tetradecenoate (n-C14:1) | cytosol | 3.1.2.14 | k141_2635_13 | -
Acyl-[acyl-carrier-protein] synthetase  (n-C16:1) | Acyl carrier protein + ATP + Hexadecenoate (n-C16:1) -> AMP + Cis-hexadec-9-enoyl-[acyl-carrier protein] (n-C16:1) + Diphosphate | cytosol | - | k141_2569_177 or k141_3232_1 or (k141_2569_177 and k141_644_62) | -
Fatty-acyl-ACP hydrolase | H2O + Cis-hexadec-9-enoyl-[acyl-carrier protein] (n-C16:1) -> Acyl carrier protein + H+ + Hexadecenoate (n-C16:1) | cytosol | 3.1.2.14 | k141_2635_13 | -
Acyl-[acyl-carrier-protein] synthetase  (n-C12:0) | Acyl carrier protein + ATP + Dodecanoate (n-C12:0) -> AMP + Dodecanoyl-ACP (n-C12:0ACP) + Diphosphate | cytosol | 6.2.1. | k141_2569_177 or k141_3232_1 or (k141_2569_177 and k141_644_62) | -
Fatty-acyl-ACP hydrolase | Dodecanoyl-ACP (n-C12:0ACP) + H2O -> Acyl carrier protein + Dodecanoate (n-C12:0) + H+ | cytosol | 3.1.2.21 | k141_2635_13 | -
Acyl-[acyl-carrier-protein] synthetase  (n-C8:0) | Acyl carrier protein + ATP + Octanoate (n-C8:0) -> AMP + Octanoyl-ACP (n-C8:0ACP) + Diphosphate | cytosol | 6.2.1. | k141_2569_177 or k141_3232_1 or (k141_2569_177 and k141_644_62) | -
Enoyl-[acyl-carrier-protein] reductase (NADPH) (n-C8:0) | H+ + NADPH + Trans-Oct-2-enoyl-[acyl-carrier protein] -> NADP+ + Octanoyl-ACP (n-C8:0ACP) | cytosol | 2.3.1.86 | k141_1610_53 | -
D-alanine-D-alanine ligase (reversible) | 2 D-Alanine + ATP <-> ADP + D-Alanyl-D-alanine + H+ + Phosphate | cytosol | 6.3.2.4 | k141_2529_12 or k141_501_47 | -
UDP-N-acetylmuramoyl-L-alanyl-D-glutamyl-meso-2,6-diaminopimeloyl-D-alanyl-D-alanine synthetase | D-Alanyl-D-alanine + ATP + UDP-N-acetylmuramoyl-L-alanyl-D-gamma-glutamyl-meso-2,6-diaminopimelate -> ADP + H+ + Phosphate + UDP-N-acetylmuramoyl-L-alanyl-D-glutamyl-meso-2,6-diaminopimeloyl-D-alanyl-D-alanine | cytosol | 6.3.2.10 | k141_501_53 | -
Phospho-N-acetylmuramoyl-pentapeptide-transferase (meso-2,6-diaminopimelate) | Undecaprenyl phosphate + UDP-N-acetylmuramoyl-L-alanyl-D-glutamyl-meso-2,6-diaminopimeloyl-D-alanyl-D-alanine -> Undecaprenyl-diphospho-N-acetylmuramoyl-L-alanyl-D-glutamyl-meso-2,6-diaminopimeloyl-D-alanyl-D-alanine + UMP | cytosol | 2.7.8.13 | k141_501_52 | -
UDP-N-acetylglucosamine-N-acetylmuramyl-(pentapeptide)pyrophosphoryl-undecaprenol N-acetylglucosamine transferase | UDP-N-acetyl-D-glucosamine + Undecaprenyl-diphospho-N-acetylmuramoyl-L-alanyl-D-glutamyl-meso-2,6-diaminopimeloyl-D-alanyl-D-alanine -> H+ + Undecaprenyl-diphospho-N-acetylmuramoyl-(N-acetylglucosamine)-L-ala-D-glu-meso-2,6-diaminopimeloyl-D-ala-D-ala + UDP | cytosol | 2.4.1.227 | k141_501_49 | -
Ethanolamine ammonia-lyase | Ethanolamine -> Acetaldehyde + Ammonium | cytosol | 4.3.1.7 | k141_2007_144 or (k141_2007_143 and k141_2007_144) | -
Fatty-acid-CoA ligase (decanoate transport via vectoral Co-A coupling) | ATP [cytosol] + CoA [cytosol] + Decanoate (n-C10:0) [periplasm] + H+ [periplasm] -> AMP [cytosol] + Decanoyl-CoA (n-C10:0CoA) [cytosol] + H+ [cytosol] + Diphosphate [cytosol] | several | - | k141_1840_14 or k141_2318_5 or k141_241_2 or k141_2428_96 or k141_604_2 | -
Fatty-acid-CoA thioesterase (decanoate) | Decanoyl-CoA (n-C10:0CoA) + H2O -> CoA + Decanoate (n-C10:0) + H+ | cytosol | 3.1.2.2 | k141_2635_65 | -
Fatty-acid-CoA ligase (dodecanoate transport via vectoral Co-A coupling) | ATP [cytosol] + CoA [cytosol] + Dodecanoate (n-C12:0) [periplasm] + H+ [periplasm] -> AMP [cytosol] + Dodecanoyl-CoA (n-C12:0CoA) [cytosol] + H+ [cytosol] + Diphosphate [cytosol] | several | - | k141_1840_14 or k141_2318_5 or k141_241_2 or k141_2428_96 or k141_604_2 | -
Fatty-acid-CoA thioesterase (dodecanoate) | Dodecanoyl-CoA (n-C12:0CoA) + H2O -> CoA + Dodecanoate (n-C12:0) + H+ | cytosol | 3.1.2.2 | k141_2635_65 | -
Fatty-acid-CoA ligase (tetradecanoate transport via vectoral Co-A coupling) | ATP [cytosol] + CoA [cytosol] + H+ [periplasm] + Tetradecanoate (n-C14:0) [periplasm] -> AMP [cytosol] + H+ [cytosol] + Diphosphate [cytosol] + Tetradecanoyl-CoA (n-C14:0CoA) [cytosol] | several | - | k141_1840_14 or k141_2318_5 or k141_241_2 or k141_2428_96 or k141_604_2 | -
Fatty-acid-CoA thioesterase (tetradecanoate) | H2O + Tetradecanoyl-CoA (n-C14:0CoA) -> CoA + H+ + Tetradecanoate (n-C14:0) | cytosol | 3.1.2.2 | k141_2635_65 | -
Fatty-acid-CoA ligase (tetradecenoate transport via vectoral Co-A coupling) | ATP [cytosol] + CoA [cytosol] + H+ [periplasm] + Tetradecenoate (n-C14:1) [periplasm] -> AMP [cytosol] + H+ [cytosol] + Diphosphate [cytosol] + Tetradecenoyl-CoA (n-C14:1CoA) [cytosol] | several | - | k141_1840_14 or k141_2318_5 or k141_241_2 or k141_2428_96 or k141_604_2 | -
Fatty-acid-CoA thioesterase (tetradecenoate) | H2O + Tetradecenoyl-CoA (n-C14:1CoA) -> CoA + H+ + Tetradecenoate (n-C14:1) | cytosol | - | k141_2635_65 | -
Fatty-acid-CoA ligase (hexadecanoate transport via vectoral Co-A coupling) | ATP [cytosol] + CoA [cytosol] + H+ [periplasm] + Hexadecanoate (n-C16:0) [periplasm] -> AMP [cytosol] + H+ [cytosol] + Palmitoyl-CoA (n-C16:0CoA) [cytosol] + Diphosphate [cytosol] | several | - | k141_1840_14 or k141_2318_5 or k141_241_2 or k141_2428_96 or k141_604_2 | -
Fatty-acid-CoA thioesterase (hexadecanoate) | H2O + Palmitoyl-CoA (n-C16:0CoA) -> CoA + H+ + Hexadecanoate (n-C16:0) | cytosol | 3.1.2.2, 3.1.2.22 | k141_2635_65 | -
Fatty-acid-CoA ligase (hexadecenoate transport via vectoral Co-A coupling) | ATP [cytosol] + CoA [cytosol] + H+ [periplasm] + Hexadecenoate (n-C16:1) [periplasm] -> AMP [cytosol] + H+ [cytosol] + Hexadecenoyl-CoA (n-C16:1CoA) [cytosol] + Diphosphate [cytosol] | several | - | k141_1840_14 or k141_2318_5 or k141_241_2 or k141_2428_96 or k141_604_2 | -
Fatty-acid-CoA thioesterase (hexadecenoate) | H2O + Hexadecenoyl-CoA (n-C16:1CoA) -> CoA + H+ + Hexadecenoate (n-C16:1) | cytosol | - | k141_2635_65 | -
Fatty-acid-CoA ligase (octadecanoate transport via vectoral Co-A coupling) | ATP [cytosol] + CoA [cytosol] + H+ [periplasm] + Octadecanoate (n-C18:0) [periplasm] -> AMP [cytosol] + H+ [cytosol] + Diphosphate [cytosol] + Stearoyl-CoA (n-C18:0CoA) [cytosol] | several | - | k141_1840_14 or k141_2318_5 or k141_241_2 or k141_2428_96 or k141_604_2 | -
Fatty-acid-CoA thioesterase (octadecanoate) | H2O + Stearoyl-CoA (n-C18:0CoA) -> CoA + H+ + Octadecanoate (n-C18:0) | cytosol | 3.1.2.2 | k141_2635_65 | -
Fatty-acid-CoA ligase (octadecenoate transport via vectoral Co-A coupling) | ATP [cytosol] + CoA [cytosol] + H+ [periplasm] + Octadecenoate (n-C18:1) [periplasm] -> AMP [cytosol] + H+ [cytosol] + Octadecenoyl-CoA (n-C18:1CoA) [cytosol] + Diphosphate [cytosol] | several | - | k141_1840_14 or k141_2318_5 or k141_241_2 or k141_2428_96 or k141_604_2 | -
Fatty-acid-CoA thioesterase (octadecenoate) | H2O + Octadecenoyl-CoA (n-C18:1CoA) -> CoA + H+ + Octadecenoate (n-C18:1) | cytosol | - | k141_2635_65 | -
Fatty-acid-CoA ligase (hexanoate transport via vectoral Co-A coupling) | ATP [cytosol] + CoA [cytosol] + H+ [periplasm] + Hexanoate (n-C6:0) [periplasm] -> AMP [cytosol] + H+ [cytosol] + Hexanoyl-CoA (n-C6:0CoA) [cytosol] + Diphosphate [cytosol] | several | - | k141_1840_14 or k141_2318_5 or k141_241_2 or k141_2428_96 or k141_604_2 | -
Fatty-acid-CoA thioesterase (hexanoate) | H2O + Hexanoyl-CoA (n-C6:0CoA) -> CoA + H+ + Hexanoate (n-C6:0) | cytosol | - | k141_2635_65 | -
Fatty-acid-CoA ligase (octanoate transport via vectoral Co-A coupling) | ATP [cytosol] + CoA [cytosol] + H+ [periplasm] + Octanoate (n-C8:0) [periplasm] -> AMP [cytosol] + H+ [cytosol] + Octanoyl-CoA (n-C8:0CoA) [cytosol] + Diphosphate [cytosol] | several | - | k141_1840_14 or k141_2318_5 or k141_241_2 or k141_2428_96 or k141_604_2 | -
Fatty-acid-CoA thioesterase (octanoate) | H2O + Octanoyl-CoA (n-C8:0CoA) -> CoA + H+ + Octanoate (n-C8:0) | cytosol | - | k141_2635_65 | -
Glucosamine-1-phosphate N-acetyltransferase | Acetyl-CoA + D-Glucosamine 1-phosphate -> N-Acetyl-D-glucosamine 1-phosphate + CoA + H+ | cytosol | 2.3.1.157, 2.3.1.4 | k141_2695_85 | -
UDP-N-acetylglucosamine diphosphorylase | N-Acetyl-D-glucosamine 1-phosphate + H+ + UTP -> Diphosphate + UDP-N-acetyl-D-glucosamine | cytosol | 2.7.7.23 | k141_2695_85 | -
UDP-N-acetylglucosamine 1-carboxyvinyltransferase | Phosphoenolpyruvate + UDP-N-acetyl-D-glucosamine -> Phosphate + UDP-N-acetyl-3-O-(1-carboxyvinyl)-D-glucosamine | cytosol | 2.5.1.7 | k141_2594_216 | -
UDP-N-acetylenolpyruvoylglucosamine reductase | H+ + NADPH + UDP-N-acetyl-3-O-(1-carboxyvinyl)-D-glucosamine -> NADP+ + UDP-N-acetylmuramate | cytosol | 1.3.1.98 | k141_2109_1 or k141_2594_7 | -
UDP-N-acetylmuramoyl-L-alanine synthetase | L-Alanine + ATP + UDP-N-acetylmuramate -> ADP + H+ + Phosphate + UDP-N-acetylmuramoyl-L-alanine | cytosol | 6.3.2.8 | k141_1362_95 or k141_501_48 | -
UDP-N-acetylmuramoyl-L-alanyl-D-glutamate synthetase | ATP + D-Glutamate + UDP-N-acetylmuramoyl-L-alanine -> ADP + H+ + Phosphate + UDP-N-acetylmuramoyl-L-alanyl-D-glutamate | cytosol | 6.3.2.9 | k141_501_51 | -
UDP-N-acetylmuramoyl-L-alanyl-D-glutamyl-meso-2,6-diaminopimelate synthetase | Meso-2,6-Diaminoheptanedioate + ATP + UDP-N-acetylmuramoyl-L-alanyl-D-glutamate -> ADP + H+ + Phosphate + UDP-N-acetylmuramoyl-L-alanyl-D-gamma-glutamyl-meso-2,6-diaminopimelate | cytosol | 6.3.2.13 | k141_501_54 | -
UTP-glucose-1-phosphate uridylyltransferase (irreversible) | D-Glucose 1-phosphate + H+ + UTP -> Diphosphate + UDPglucose | cytosol | 2.7.7.64, 2.7.7.9 | k141_2005_39 or k141_2625_28 | -
Glutamine-fructose-6-phosphate transaminase | D-Fructose 6-phosphate + L-Glutamine -> D-Glucosamine 6-phosphate + L-Glutamate | cytosol | 2.6.1.16 | k141_2018_1 or k141_2695_84 or k141_666_1 | -
Phosphoglucosamine mutase | D-Glucosamine 1-phosphate <-> D-Glucosamine 6-phosphate | cytosol | 5.4.2.10 | k141_2594_203 | -
Glutamate racemase | D-Glutamate <-> L-Glutamate | cytosol | 5.1.1.3 | k141_122_1 | -
Myo-inositol 1-phosphatase | H2O + 1D-myo-Inositol 1-phosphate -> Myo-Inositol + Phosphate | cytosol | 3.1.3.25 | k141_1362_78 or k141_2007_233 | -
Undecaprenyl-diphosphatase | H2O + Undecaprenyl diphosphate -> H+ + Phosphate + Undecaprenyl phosphate | cytosol | - | k141_1036_4 or k141_1610_64 or k141_2090_135 or k141_2594_90 | -
Undecaprenyl-diphosphatase (periplasm) | H2O + Undecaprenyl diphosphate -> H+ + Phosphate + Undecaprenyl phosphate | extracellular space | - | k141_1036_4 or k141_2594_90 | -
GDP-mannose mannosyl hydrolase | GDP-D-mannose + H2O -> GDP + H+ + D-Mannose | cytosol | - | k141_403_133 | -
GDP-mannose phyrophosphatase | GDP-D-mannose + H2O -> GMP + 2 H+ + D-Mannose 1-phosphate | cytosol | 3.6.1.-, 3.6.1.21 | k141_2007_161 | -
Mannose-1-phosphate guanylyltransferase (GDP) | GDP + H+ + D-Mannose 1-phosphate -> GDP-D-mannose + Phosphate | cytosol | 2.7.7.22 | k141_1385_1 or k141_1535_2 or k141_1626_25 or k141_403_131 | -

Genes: k141_2322_40, k141_310_82, k141_2569_177, k141_3232_1, k141_644_62, k141_2529_12, k141_501_47, k141_1610_53, k141_826_1, k141_2007_144, k141_2007_143, k141_2635_13, k141_2635_65, k141_1840_14, k141_2318_5, k141_241_2, k141_2428_96, k141_604_2, k141_2695_85, k141_2005_39, k141_2625_28, k141_403_133, k141_2007_161, k141_2018_1, k141_2695_84, k141_666_1, k141_122_1, k141_1385_1, k141_1535_2, k141_1626_25, k141_403_131, k141_1362_78, k141_2007_233, k141_501_52, k141_2594_203, k141_501_54, k141_2594_216, k141_501_49, k141_501_51, k141_1362_95, k141_501_48, k141_2109_1, k141_2594_7, k141_1036_4, k141_1610_64, k141_2090_135, k141_2594_90, k141_501_53